Pathway: 2-Oxocarboxylic acid metabolism - Rhodoluna lacicola
KEGG pathway rla01210
Organism: Rhodoluna lacicola (Prokaryotes > Bacteria > Actinomycetota > Rhodoluna)
The steps and any description are KEGG's general ones. This genome's genes are matched to them by orthology.
Class: Pathway map

2-Oxocarboxylic acids, also called 2-oxo acids and alpha-keto acids, are the most elementary set of metabolites that includes pyruvate (2-oxopropanoate), 2-oxobutanoate, oxaloacetate (2-oxosuccinate) and 2-oxoglutarate. This diagram illustrates the architecture of chain extension and modification reaction modules for 2-oxocarboxylic acids. The chain extension module RM001 is a tricarboxylic pathway where acetyl-CoA derived carbon is used to extend the chain length by one. The chain modification modules RM002 (including RM032) and RM033, together with a reductive amination step (RC00006 or RC00036), generate basic and branched-chain amino acids, respectively. The modification module RM030 is used in the biosynthesis of glucosinolates, a class of plant secondary metabolites, for conversion to oxime followed by addition of thio-glucose moiety. Furthermore, the chain extension from 2-oxoadipate to 2-oxosuberate is followed by coenzyme B biosynthesis in methonogenic archaea.

Valine/isoleucine biosynthesis, pyruvate => valine / 2-oxobutanoate => isoleucine (module M00019, complete in this genome):
1) Pyruvate => (S)-2-Acetolactate. (S)-2-Acetolactate + CO2 <=> 2 Pyruvate (R00226, EC 2.2.1.6). Catalysed by acetolactate synthase I/II/III large subunit: Rhola_00010830; acetolactate synthase I/III small subunit: Rhola_00010820.
2) (S)-2-Acetolactate <=> 3-Hydroxy-3-methyl-2-oxobutanoic acid (R05071, EC 1.1.1.86). Catalysed by ketol-acid reductoisomerase: Rhola_00010810.
3) 3-Hydroxy-3-methyl-2-oxobutanoic acid => (R)-2,3-Dihydroxy-3-methylbutanoate. (R)-2,3-Dihydroxy-3-methylbutanoate + NADP+ <=> 3-Hydroxy-3-methyl-2-oxobutanoic acid + NADPH + H+ (R04440, EC 1.1.1.86). Catalysed by ketol-acid reductoisomerase: Rhola_00010810.
* Alternative to steps 2-3: (S)-2-Acetolactate => (R)-2,3-Dihydroxy-3-methylbutanoate. (R)-2,3-Dihydroxy-3-methylbutanoate + NADP+ <=> (S)-2-Acetolactate + NADPH + H+ (R04439, EC 1.1.1.86). Catalysed by ketol-acid reductoisomerase: Rhola_00010810.
4) (R)-2,3-Dihydroxy-3-methylbutanoate => 3-Methyl-2-oxobutanoic acid. (R)-2,3-Dihydroxy-3-methylbutanoate <=> 3-Methyl-2-oxobutanoic acid + H2O (R04441, EC 4.2.1.9). Catalysed by dihydroxy-acid dehydratase: Rhola_00010840.
5) 3-Methyl-2-oxobutanoic acid <=> L-Valine. L-Valine + 2-Oxoglutarate <=> 3-Methyl-2-oxobutanoic acid + L-Glutamate (R01214, EC 2.6.1.42). Catalysed by branched-chain amino acid aminotransferase: Rhola_00010760.
6) New starting compound: 2-Oxobutanoate => (S)-2-Aceto-2-hydroxybutanoate. Pyruvate + 2-Oxobutanoate <=> (S)-2-Aceto-2-hydroxybutanoate + CO2 (R08648, EC 2.2.1.6). Catalysed by acetolactate synthase I/II/III large subunit: Rhola_00010830; acetolactate synthase I/III small subunit: Rhola_00010820.
7) (S)-2-Aceto-2-hydroxybutanoate <=> (R)-3-Hydroxy-3-methyl-2-oxopentanoate (R05069, EC 1.1.1.86). Catalysed by ketol-acid reductoisomerase: Rhola_00010810.
8) (R)-3-Hydroxy-3-methyl-2-oxopentanoate => (R)-2,3-Dihydroxy-3-methylpentanoate. (R)-2,3-Dihydroxy-3-methylpentanoate + NADP+ <=> (R)-3-Hydroxy-3-methyl-2-oxopentanoate + NADPH + H+ (R05068, EC 1.1.1.86). Catalysed by ketol-acid reductoisomerase: Rhola_00010810.
9) (R)-2,3-Dihydroxy-3-methylpentanoate => (S)-3-Methyl-2-oxopentanoic acid. (R)-2,3-Dihydroxy-3-methylpentanoate <=> (S)-3-Methyl-2-oxopentanoic acid + H2O (R05070, EC 4.2.1.9). Catalysed by dihydroxy-acid dehydratase: Rhola_00010840.
10) (S)-3-Methyl-2-oxopentanoic acid <=> L-Isoleucine. L-Isoleucine + 2-Oxoglutarate <=> (S)-3-Methyl-2-oxopentanoic acid + L-Glutamate (R02199, EC 2.6.1.42). Catalysed by branched-chain amino acid aminotransferase: Rhola_00010760.

Citrate cycle, first carbon oxidation, oxaloacetate => 2-oxoglutarate (module M00010, complete in this genome):
1) Oxaloacetate + Acetyl-CoA => Citrate. Citrate + CoA <=> Acetyl-CoA + H2O + Oxaloacetate (R00351, EC 2.3.3.1). Catalysed by citrate synthase: Rhola_00009130.
2) Citrate => Isocitrate. Citrate <=> cis-Aconitate + H2O (R01325, EC 4.2.1.3). Catalysed by aconitate hydratase A / 2-methylisocitrate dehydratase: Rhola_00006940. Then: Isocitrate <=> cis-Aconitate + H2O (R01900, EC 4.2.1.3). Catalysed by aconitate hydratase A / 2-methylisocitrate dehydratase: Rhola_00006940. Alternatively: Citrate <=> Isocitrate (R01324, EC 4.2.1.3). Catalysed by aconitate hydratase A / 2-methylisocitrate dehydratase: Rhola_00006940.
3) Isocitrate => 2-Oxoglutarate. Isocitrate + NADP+ <=> Oxalosuccinate + NADPH + H+ (R01899, EC 1.1.1.42). Catalysed by isocitrate dehydrogenase: Rhola_00011790. Then: Oxalosuccinate <=> 2-Oxoglutarate + CO2 (R00268, EC 1.1.1.42). Catalysed by isocitrate dehydrogenase: Rhola_00011790. Alternatively: Isocitrate + NADP+ <=> 2-Oxoglutarate + CO2 + NADPH + H+ (R00267, EC 1.1.1.42). Catalysed by isocitrate dehydrogenase: Rhola_00011790.

Leucine biosynthesis, 2-oxoisovalerate => 2-oxoisocaproate (module M00432, complete in this genome):
1) 3-Methyl-2-oxobutanoic acid + Acetyl-CoA => alpha-Isopropylmalate. alpha-Isopropylmalate + CoA <=> Acetyl-CoA + 3-Methyl-2-oxobutanoic acid + H2O (R01213, EC 2.3.3.13). Catalysed by 2-isopropylmalate synthase: Rhola_00006240.
2) alpha-Isopropylmalate => (2R,3S)-3-Isopropylmalate. alpha-Isopropylmalate <=> 2-Isopropylmaleate + H2O (R03968, EC 4.2.1.33). Catalysed by 3-isopropylmalate/(R)-2-methylmalate dehydratase large subunit: Rhola_00010660; 3-isopropylmalate/(R)-2-methylmalate dehydratase small subunit: Rhola_00010650. Then: (2R,3S)-3-Isopropylmalate <=> 2-Isopropylmaleate + H2O (R04001, EC 4.2.1.33). Catalysed by 3-isopropylmalate/(R)-2-methylmalate dehydratase large subunit: Rhola_00010660; 3-isopropylmalate/(R)-2-methylmalate dehydratase small subunit: Rhola_00010650.
3) (2R,3S)-3-Isopropylmalate => 4-Methyl-2-oxopentanoate. (2R,3S)-3-Isopropylmalate + NAD+ <=> (2S)-2-Isopropyl-3-oxosuccinate + NADH + H+ (R04426, EC 1.1.1.85). Catalysed by 3-isopropylmalate dehydrogenase: Rhola_00010770. Then: 4-Methyl-2-oxopentanoate + CO2 <=> (2S)-2-Isopropyl-3-oxosuccinate (R01652). Non-enzymatic.

Ornithine biosynthesis, glutamate => ornithine (module M00028, partly present):
1) L-Glutamate => N-Acetyl-L-glutamate. Acetyl-CoA + L-Glutamate <=> CoA + N-Acetyl-L-glutamate (R00259, EC 2.3.1.1). Catalysed by amino-acid N-acetyltransferase: Rhola_00001770; glutamate N-acetyltransferase / amino-acid N-acetyltransferase: Rhola_00004990.
2) N-Acetyl-L-glutamate => N-Acetyl-L-glutamate 5-phosphate. ATP + N-Acetyl-L-glutamate <=> ADP + N-Acetyl-L-glutamate 5-phosphate (R02649, EC 2.7.2.8). Catalysed by acetylglutamate kinase: Rhola_00005000.
3) N-Acetyl-L-glutamate 5-phosphate => N-Acetyl-L-glutamate 5-semialdehyde. N-Acetyl-L-glutamate 5-semialdehyde + Orthophosphate + NADP+ <=> N-Acetyl-L-glutamate 5-phosphate + NADPH + H+ (R03443, EC 1.2.1.38). Catalysed by N-acetyl-gamma-glutamyl-phosphate reductase: Rhola_00004980.
4) N-Acetyl-L-glutamate 5-semialdehyde => N-Acetylornithine. Reaction R02283. No gene is listed for this step.
5) N-Acetylornithine => L-Ornithine. N-Acetylornithine + L-Glutamate <=> L-Ornithine + N-Acetyl-L-glutamate (R02282, EC 2.3.1.35). Catalysed by glutamate N-acetyltransferase / amino-acid N-acetyltransferase: Rhola_00004990.

Isoleucine biosynthesis, pyruvate => 2-oxobutanoate (module M00535, partly present):
1) Pyruvate => (R)-2-Methylmalate. Reaction R07399. No gene is listed for this step.
2) (R)-2-Methylmalate => 2-Methylmaleate. (R)-2-Methylmalate <=> 2-Methylmaleate + H2O (R03896, EC 4.2.1.35). Catalysed by 3-isopropylmalate/(R)-2-methylmalate dehydratase large subunit: Rhola_00010660; 3-isopropylmalate/(R)-2-methylmalate dehydratase small subunit: Rhola_00010650.
3) 2-Methylmaleate => D-erythro-3-Methylmalate. 2-Methylmaleate + H2O <=> D-erythro-3-Methylmalate (R03898, EC 4.2.1.35). Catalysed by 3-isopropylmalate/(R)-2-methylmalate dehydratase large subunit: Rhola_00010660; 3-isopropylmalate/(R)-2-methylmalate dehydratase small subunit: Rhola_00010650.
4) D-erythro-3-Methylmalate => 2-Oxobutanoate. 2-Oxobutanoate + CO2 + NADH + H+ <=> D-erythro-3-Methylmalate + NAD+ (R00994, EC 1.1.1.85). Catalysed by 3-isopropylmalate dehydrogenase: Rhola_00010770.

Further reactions:
* L-Aspartate => 4-Phospho-L-aspartate. ATP + L-Aspartate <=> ADP + 4-Phospho-L-aspartate (R00480, EC 2.7.2.4). Catalysed by aspartate kinase: Rhola_00003130.
* 4-Phospho-L-aspartate => L-Aspartate 4-semialdehyde. L-Aspartate 4-semialdehyde + Orthophosphate + NADP+ <=> 4-Phospho-L-aspartate + NADPH + H+ (R02291, EC 1.2.1.11). Catalysed by aspartate-semialdehyde dehydrogenase: Rhola_00003140.
* Links 2-Oxoglutarate + L-Phenylalanine and L-Glutamate + Phenylpyruvate. L-Phenylalanine + 2-Oxoglutarate <=> Phenylpyruvate + L-Glutamate (R00694, EC 2.6.1.1). Catalysed by aspartate aminotransferase: Rhola_00002330.
* Links 2-Oxoglutarate + L-Tyrosine and L-Glutamate + 3-(4-Hydroxyphenyl)pyruvate. L-Tyrosine + 2-Oxoglutarate <=> 3-(4-Hydroxyphenyl)pyruvate + L-Glutamate (R00734, EC 2.6.1.1). Catalysed by aspartate aminotransferase: Rhola_00002330.
* 2-Oxoglutarate => Succinyl-CoA. 2-Oxoglutarate + CoA + NAD+ <=> Succinyl-CoA + CO2 + NADH + H+ (R08549, EC 1.2.1.105). Catalysed by dihydrolipoyl dehydrogenase: Rhola_00006760; multifunctional 2-oxoglutarate metabolism enzyme: Rhola_00009530.
* 2-Oxoadipate => Glutaryl-CoA. 2-Oxoadipate + CoA + NAD+ <=> Glutaryl-CoA + CO2 + NADH + H+ (R01933, EC 1.2.1.-). Catalysed by dihydrolipoyl dehydrogenase: Rhola_00006760.
* 2-Oxoadipate <=> L-2-Aminoadipate. L-2-Aminoadipate + 2-Oxoglutarate <=> 2-Oxoadipate + L-Glutamate (R01939, EC 2.6.1.39). Catalysed by 2-aminoadipate transaminase: Rhola_00013990.
* Pyruvate => Acetyl-CoA. Pyruvate + CoA + NAD+ <=> Acetyl-CoA + CO2 + NADH + H+ (R00209, EC 1.2.1.104). Catalysed by pyruvate dehydrogenase E1 component: Rhola_00006530; dihydrolipoyl dehydrogenase: Rhola_00006760; pyruvate dehydrogenase E2 component (dihydrolipoyllysine-residue acetyltransferase): Rhola_00006750.
* 3-Methyl-2-oxobutanoic acid => 2-Methylpropanoyl-CoA. 3-Methyl-2-oxobutanoic acid + CoA + NAD+ <=> 2-Methylpropanoyl-CoA + CO2 + NADH + H+ (R01210, EC 1.2.1.25). Catalysed by 2-oxoisovalerate dehydrogenase E1 component subunit alpha: Rhola_00013820; 2-oxoisovalerate dehydrogenase E1 component subunit beta: Rhola_00013810; dihydrolipoyl dehydrogenase: Rhola_00006760; 2-oxoisovalerate dehydrogenase E2 component (dihydrolipoyl transacylase): Rhola_00013800.
* 2-Oxobutanoate <=> (S)-2-Aminobutanoate. (S)-2-Aminobutanoate + 2-Oxoglutarate <=> 2-Oxobutanoate + L-Glutamate (R10991, EC 2.6.1.42). Catalysed by branched-chain amino acid aminotransferase: Rhola_00010760.
* (S)-3-Methyl-2-oxopentanoic acid => (S)-2-Methylbutanoyl-CoA. (S)-3-Methyl-2-oxopentanoic acid + CoA + NAD+ <=> (S)-2-Methylbutanoyl-CoA + CO2 + NADH + H+ (R03171, EC 1.2.1.25). Catalysed by 2-oxoisovalerate dehydrogenase E1 component subunit alpha: Rhola_00013820; 2-oxoisovalerate dehydrogenase E1 component subunit beta: Rhola_00013810; dihydrolipoyl dehydrogenase: Rhola_00006760; 2-oxoisovalerate dehydrogenase E2 component (dihydrolipoyl transacylase): Rhola_00013800.
* Oxaloacetate <=> L-Aspartate. L-Aspartate + 2-Oxoglutarate <=> Oxaloacetate + L-Glutamate (R00355, EC 2.6.1.1). Catalysed by aspartate aminotransferase: Rhola_00002330.
* alpha-Isopropylmalate => (2R,3S)-3-Isopropylmalate. (2R,3S)-3-Isopropylmalate <=> alpha-Isopropylmalate (R10170, EC 4.2.1.33). Catalysed by 3-isopropylmalate/(R)-2-methylmalate dehydratase large subunit: Rhola_00010660; 3-isopropylmalate/(R)-2-methylmalate dehydratase small subunit: Rhola_00010650.
* (2R,3S)-3-Isopropylmalate => 4-Methyl-2-oxopentanoate. (2R,3S)-3-Isopropylmalate + NAD+ <=> 4-Methyl-2-oxopentanoate + CO2 + NADH + H+ (R10052, EC 1.1.1.85). Catalysed by 3-isopropylmalate dehydrogenase: Rhola_00010770.
* 4-Methyl-2-oxopentanoate <=> L-Leucine. L-Leucine + 2-Oxoglutarate <=> 4-Methyl-2-oxopentanoate + L-Glutamate (R01090, EC 2.6.1.42). Catalysed by branched-chain amino acid aminotransferase: Rhola_00010760.
* 4-Methyl-2-oxopentanoate => 3-Methylbutanoyl-CoA. 4-Methyl-2-oxopentanoate + CoA + NAD+ <=> 3-Methylbutanoyl-CoA + CO2 + NADH + H+ (R01651, EC 1.2.1.25). Catalysed by 2-oxoisovalerate dehydrogenase E1 component subunit alpha: Rhola_00013820; 2-oxoisovalerate dehydrogenase E1 component subunit beta: Rhola_00013810; dihydrolipoyl dehydrogenase: Rhola_00006760; 2-oxoisovalerate dehydrogenase E2 component (dihydrolipoyl transacylase): Rhola_00013800.
* L-Alanine <=> Pyruvate. L-Alanine + Glyoxylate <=> Pyruvate + Glycine (R00369, EC 2.6.1.-). Catalysed by 2-aminoadipate transaminase: Rhola_00013990.
* 2-(2'-Methylthio)ethylmalic acid <=> 3-(2'-Methylthio)ethylmalic acid (R08620, EC 4.2.1.170). Catalysed by 3-isopropylmalate/(R)-2-methylmalate dehydratase large subunit: Rhola_00010660.
* Links 2-Oxo-5-methylthiopentanoic acid and Homomethionine. 2-Oxo-5-methylthiopentanoic acid + L-Amino acid <=> Homomethionine + 2-Oxo acid (R08622, EC 2.6.1.-). Catalysed by branched-chain amino acid aminotransferase: Rhola_00010760.
* 2-(3'-Methylthio)propylmalic acid <=> 3-(3'-Methylthio)propylmalic acid (R08624, EC 4.2.1.170). Catalysed by 3-isopropylmalate/(R)-2-methylmalate dehydratase large subunit: Rhola_00010660.
* Links 2-Oxo-6-methylthiohexanoic acid and Dihomomethionine. 2-Oxo-6-methylthiohexanoic acid + L-Amino acid <=> Dihomomethionine + 2-Oxo acid (R08626, EC 2.6.1.-). Catalysed by branched-chain amino acid aminotransferase: Rhola_00010760.
* 2-(4'-Methylthio)butylmalic acid <=> 3-(4'-Methylthio)butylmalic acid (R08628, EC 4.2.1.170). Catalysed by 3-isopropylmalate/(R)-2-methylmalate dehydratase large subunit: Rhola_00010660.
* 2-(5'-Methylthio)pentylmalic acid <=> 3-(5'-Methylthio)pentylmalic acid (R08634, EC 4.2.1.170). Catalysed by 3-isopropylmalate/(R)-2-methylmalate dehydratase large subunit: Rhola_00010660.
* 2-(6'-Methylthio)hexylmalic acid <=> 3-(6'-Methylthio)hexylmalic acid (R08641, EC 4.2.1.170). Catalysed by 3-isopropylmalate/(R)-2-methylmalate dehydratase large subunit: Rhola_00010660.
* 2-(7'-Methylthio)heptylmalic acid <=> 3-(7'-Methylthio)heptylmalic acid (R08645, EC 4.2.1.170). Catalysed by 3-isopropylmalate/(R)-2-methylmalate dehydratase large subunit: Rhola_00010660.

Modules complete in this genome:
* Valine/isoleucine biosynthesis, pyruvate => valine / 2-oxobutanoate => isoleucine (M00019)
* Citrate cycle, first carbon oxidation, oxaloacetate => 2-oxoglutarate (M00010)
* Citrate cycle, second carbon oxidation, 2-oxoglutarate => oxaloacetate (M00011)
* Leucine biosynthesis, 2-oxoisovalerate => 2-oxoisocaproate (M00432)
* Pyruvate oxidation, pyruvate => acetyl-CoA (M00307)
